One subsystem of conversion (pg42876/Formicicum_project), a genome-scale metabolic model of Pseudomonas putida KT2440: 22 reactions and 17 genes.
The model file names no subsystems; reactions are grouped by the subsystem or pathway that their identifiers have in BiGG, VMH, KEGG or MetaCyc, so a group may be only a fragment of its pathway.

1. 3-Dehydroshikimate=>H2OH2O+3,4-Dihydroxybenzoate, EC 4.2.1.118
   3-Dehydroshikimate_C7H7O5 -> H2O H2O_H2O + 3,4-Dihydroxybenzoate_C7H5O4  (4)
   Genes: PP_2554

2. O2O2+3,4-Dihydroxybenzoate=>H++Cis,cis-Butadiene-1,2,4-tricarboxylate, EC 1.13.11.3
   O2 O2_O2 + 3,4-Dihydroxybenzoate_C7H5O4 -> Cis,cis-Butadiene-1,2,4-tricarboxylate_C7H3O6 + 2 H+_H  (4)
   Genes: PP_4655

3. H++Cis,cis-Butadiene-1,2,4-tricarboxylate=>4-Carboxymuconolactone, EC 5.5.1.2
   Cis,cis-Butadiene-1,2,4-tricarboxylate_C7H3O6 + H+_H -> 4-Carboxymuconolactone_C7H4O6  (4)
   Genes: PP_1379

4. H++4-Carboxymuconolactone=>CO2CO2+5-Oxo-4,5-dihydrofuran-2-acetate, EC 4.1.1.44
   H+_H + 4-Carboxymuconolactone_C7H4O6 -> CO2 CO2_CO2 + 5-Oxo-4,5-dihydrofuran-2-acetate_C6H5O4  (4)
   Genes: PP_1381

5. Mucolactone<=>5-Oxo-4,5-dihydrofuran-2-acetate, EC 5.3.3.4
   Mucolactone_C6H5O4 <-> 5-Oxo-4,5-dihydrofuran-2-acetate_C6H5O4  (4)
   Genes: PP_3714

6. H2OH2O+5-Oxo-4,5-dihydrofuran-2-acetate=>H++3-Oxoadipate, EC 3.1.1.24
   H2O H2O_H2O + 5-Oxo-4,5-dihydrofuran-2-acetate_C6H5O4 -> 3-Oxoadipate_C6H6O5 + H+_H  (4)
   Genes: PP_1380

7. 3-Oxoadipate+Succinyl-CoA=>3-Oxoadipyl-CoA+Succinate, EC 2.8.3.6
   3-Oxoadipate_C6H6O5 + Succinyl-CoA_C25H35N7O19P3S -> Succinate_C4H4O4 + 3-Oxoadipyl-CoA_C27H37N7O20P3S  (4)
   Genes: PP_3951

8. H++Nicotinamideadeninedinucleotidephosphate-reduced+O2O2+4-Hydroxybenzoate=>Nicotinamideadeninedinucleotidephosphate+H2OH2O+3,4-Dihydroxybenzoate, EC 1.14.13.33, 1.14.13.2
   Nicotinamide adenine dinucleotide phosphate - reduced_C21H26N7O17P3 + O2 O2_O2 + 4-Hydroxybenzoate_C7H5O3 + H+_H -> H2O H2O_H2O + Nicotinamide adenine dinucleotide phosphate_C21H25N7O17P3 + 3,4-Dihydroxybenzoate_C7H5O4  (4)
   Genes: PP_3537

9. H++Vanillate+Nicotinamideadeninedinucleotide-reduced+O2O2=>Nicotinamideadeninedinucleotide+H2OH2O+3,4-Dihydroxybenzoate+Formaldehyde, EC 1.14.13.82
   Vanillate_C8H7O4 + O2 O2_O2 + Nicotinamide adenine dinucleotide - reduced_C21H27N7O14P2 + H+_H -> H2O H2O_H2O + Nicotinamide adenine dinucleotide_C21H26N7O14P2 + Formaldehyde_CH2O + 3,4-Dihydroxybenzoate_C7H5O4  (4)
   Genes: PP_3737

10. Benzoate+H++Nicotinamideadeninedinucleotide-reduced+O2O2=>Nicotinamideadeninedinucleotide+Cis-1,2-Dihydroxycyclohexa-3,5-diene-1-carboxylate, EC 1.14.12.10
   Benzoate_C7H5O2 + O2 O2_O2 + Nicotinamide adenine dinucleotide - reduced_C21H27N7O14P2 + H+_H -> Nicotinamide adenine dinucleotide_C21H26N7O14P2 + Cis-1,2-Dihydroxycyclohexa-3,5-diene-1-carboxylate_C7H7O4  (4)
   Genes: pWW0_102

11. Nicotinamideadeninedinucleotide+Cis-1,2-Dihydroxycyclohexa-3,5-diene-1-carboxylate=>Nicotinamideadeninedinucleotide-reduced+CO2CO2+Catechol, EC 1.3.1.25
   Nicotinamide adenine dinucleotide_C21H26N7O14P2 + Cis-1,2-Dihydroxycyclohexa-3,5-diene-1-carboxylate_C7H7O4 -> CO2 CO2_CO2 + Catechol_C6H6O2 + Nicotinamide adenine dinucleotide - reduced_C21H27N7O14P2  (4)
   Genes: PP_3164

12. O2O2+Catechol=>H++Cis,cis-Muconate, EC 1.13.11.1
   Catechol_C6H6O2 + O2 O2_O2 -> Cis,cis-Muconate_C6H4O4 + 2 H+_H  (4)
   Genes: PP_3166

13. H++Cis,cis-Muconate<=>Mucolactone, EC 5.5.1.1
   Cis,cis-Muconate_C6H4O4 + H+_H <-> Mucolactone_C6H5O4  (4)
   Genes: PP_3715

14. CoenzymeA+ATPC10H12N5O13P3+Trans4HydroxycinnamateC9H7O3=>AMPC10H12N5O7P+PcoumaroylCoAC30H38N7O18P3S1+Diphosphate, EC 6.2.1.12
   ATP C10H12N5O13P3_C10H12N5O13P3 + Coenzyme A_C21H32N7O16P3S + Trans 4 Hydroxycinnamate C9H7O3_C9H7O3 -> AMP C10H12N5O7P_C10H12N5O7P + Diphosphate_HO7P2 + P coumaroyl CoA C30H38N7O18P3S1_C30H38N7O18P3S  (4)
   Genes: PP_3356

15. PcoumaroylCoAC30H38N7O18P3S1+H2OH2O=>4-Hydroxybenzaldehyde+Acetyl-CoA
   H2O H2O_H2O + P coumaroyl CoA C30H38N7O18P3S1_C30H38N7O18P3S -> Acetyl-CoA_C23H34N7O17P3S + 4-Hydroxybenzaldehyde_C7H6O2  (4)
   Genes: PP_3358

16. CoenzymeA+ATPC10H12N5O13P3+3,4-Dihydroxy-trans-cinnamate=>AMPC10H12N5O7P+Diphosphate+Caffeoyl-CoA, EC 6.2.1.12
   ATP C10H12N5O13P3_C10H12N5O13P3 + Coenzyme A_C21H32N7O16P3S + 3,4-Dihydroxy-trans-cinnamate_C9H7O4 -> Caffeoyl-CoA_C30H38N7O19P3S + AMP C10H12N5O7P_C10H12N5O7P + Diphosphate_HO7P2  (4)
   Genes: PP_3356

17. H2OH2O+Caffeoyl-CoA=>3,4-dihydroxybenzaldehyde+Acetyl-CoA
   H2O H2O_H2O + Caffeoyl-CoA_C30H38N7O19P3S -> Acetyl-CoA_C23H34N7O17P3S + 3,4-dihydroxybenzaldehyde_C7H6O3  (4)
   Genes: PP_3358

18. Nicotinamideadeninedinucleotide+Coniferol=>H++Nicotinamideadeninedinucleotide-reduced+Coniferylaldehyde
   Nicotinamide adenine dinucleotide_C21H26N7O14P2 + Coniferol_C10H12O3 -> Coniferyl aldehyde_C10H10O3 + Nicotinamide adenine dinucleotide - reduced_C21H27N7O14P2 + H+_H  (4)

19. Nicotinamideadeninedinucleotide+H2OH2O+Coniferylaldehyde=>H++Nicotinamideadeninedinucleotide-reduced+Ferulate, EC 1.2.1.68
   H2O H2O_H2O + Coniferyl aldehyde_C10H10O3 + Nicotinamide adenine dinucleotide_C21H26N7O14P2 -> Ferulate_C10H9O4 + Nicotinamide adenine dinucleotide - reduced_C21H27N7O14P2 + 2 H+_H  (4)
   Genes: PP_5120

20. CoenzymeA+ATPC10H12N5O13P3+Ferulate=>AMPC10H12N5O7P+Feruloyl-CoA+Diphosphate, EC 6.2.1.12, 6.2.1.34
   ATP C10H12N5O13P3_C10H12N5O13P3 + Coenzyme A_C21H32N7O16P3S + Ferulate_C10H9O4 -> AMP C10H12N5O7P_C10H12N5O7P + Feruloyl-CoA_C31H40N7O19P3S + Diphosphate_HO7P2  (4)
   Genes: PP_3356

21. Feruloyl-CoA+H2OH2O=>Vanillin+Acetyl-CoA, EC 4.1.2.41
   H2O H2O_H2O + Feruloyl-CoA_C31H40N7O19P3S -> Acetyl-CoA_C23H34N7O17P3S + Vanillin_C8H8O3  (4)
   Genes: PP_3358

22. Nicotinamideadeninedinucleotide+H2OH2O+Vanillin=>H++Vanillate+Nicotinamideadeninedinucleotide-reduced, EC 1.2.1.67
   H2O H2O_H2O + Vanillin_C8H8O3 + Nicotinamide adenine dinucleotide_C21H26N7O14P2 -> Vanillate_C8H7O4 + Nicotinamide adenine dinucleotide - reduced_C21H27N7O14P2 + 2 H+_H  (4)
   Genes: PP_3357

Genes: PP_3358, PP_3357, PP_2554, PP_3714, PP_3356, PP_1381, PP_3951, PP_1379, PP_3537, PP_3737, PP_4655, PP_3166, PP_1380, pWW0_102, PP_3715, PP_5120, PP_3164

Subsystem: Aromatic Compounds Degradation, B Ketoadipate pathway